Terpenoid backbone biosynthesis in Streptococcus agalactiae CCUG 24810
Subsystem of AGORA2 Streptococcus agalactiae CCUG 24810, a genome-scale metabolic model of Streptococcus agalactiae CCUG 24810, version 2.01. It holds 8 reactions and 6 genes.

reaction | equation | compartment | EC | gene rule | PMID
geranylgeranyltranstransferase | 2-trans,6-trans,10-trans-geranylgeranyl diphosphate(3-) + Isopentenyl diphosphate -> all-trans-Pentaprenyl diphosphate + Diphosphate | cytosol | 2.5.1.81 | SAG0052_RS111815 | -
trans-pentaprenyltranstransferase | Isopentenyl diphosphate + all-trans-Pentaprenyl diphosphate -> all-trans-Hexaprenyl diphosphate + Diphosphate | cytosol | 2.5.1.90 | SAG0052_RS111815 | -
trans-hexaprenyltranstransferase | all-trans-Hexaprenyl diphosphate + Isopentenyl diphosphate -> all-trans-Heptaprenyl diphosphate + Diphosphate | cytosol | 2.5.1.30 | SAG0052_RS111815 and unknown gene | -
all-trans-Heptaprenyltransferase | all-trans-Heptaprenyl diphosphate + Isopentenyl diphosphate -> all-trans-Octaprenyl diphosphate + Diphosphate | cytosol | 2.5.1.90 | - | -
dimethylallyl-diphosphate:leachianone-G 2-dimethylallyltransferase | Dimethylallyl diphosphate + Leachianone G <-> Diphosphate + Sophoraflavanone G | cytosol | - | SAG0052_RS117465 | -
2-C-methyl-D-erythritol 4-phosphate cytidylyltransferase | 2-C-methyl-D-erythritol 4-phosphate + CTP + proton -> 4-(cytidine 5-diphospho)-2-C-methyl-D-erythritol + Diphosphate | cytosol | 2.7.7.60 | WP_001865311.1 or SAG0052_RS116545 | -
4-(cytidine 5-diphospho)-2-C-methyl-D-erythritol kinase | 4-(cytidine 5-diphospho)-2-C-methyl-D-erythritol + ATP -> 2-phospho-4-(cytidine 5-diphospho)-2-C-methyl-D-erythritol + ADP + proton | cytosol | 2.7.1.148 | SAG0052_RS112100 | -
S-prenyl-L-cysteine:oxygen oxidoreductase | Water + O2 + Prenyl-L-cysteine -> L-cysteine + Hydrogen peroxide + Prenal | cytosol | - | WP_000438899.1 | -

Genes: SAG0052_RS112100, SAG0052_RS111815, SAG0052_RS117465, WP_001865311.1, SAG0052_RS116545, WP_000438899.1